1262761.0 (lanl/friendlyNets): Pyruvate metabolism
Organism: Butyrivibrio sp. CAG:318
6 reactions and 7 genes.
The model file names no subsystems; reactions are grouped by the subsystem or pathway that their identifiers have in BiGG, VMH, KEGG or MetaCyc, so a group may be only a fragment of its pathway.

1. oxaloacetate carboxy-lyase (pyruvate-forming) (rxn00162_c0), EC 1.1.1.38, 1.1.1.40, 4.1.1.112
   Oxaloacetate + H+ → CO2 + Pyruvate  (cytosol)
   Genes: CDC35843.1 or CDC35842.1

2. (R)-Lactate:NAD+ oxidoreductase (rxn00500_c0), EC 1.1.1.28
   D-Lactate + NAD ⇌ NADH + Pyruvate + H+  (cytosol)
   Genes: CDC39143.1

3. (S)-Lactate:ferricytochrome-c 2-oxidoreductase (rxn00145_c0), EC 1.1.2.3
   2 Cytochrome c3+ + L-Lactate ⇌ 2 Cytochrome c2+ + Pyruvate + 2 H+  (cytosol)
   Genes: CDC35990.1

4. ATP:pyruvate,phosphate phosphotransferase (rxn00151_c0), EC 2.7.9.1
   ATP + Phosphate + Pyruvate → PPi + AMP + Phosphoenolpyruvate + 2 H+  (cytosol)
   Genes: CDC37788.1

5. (S)-Malate:NADP+ oxidoreductase(oxaloacetate-decarboxylating) (rxn00161_c0), EC 1.1.1.40
   NADP + L-Malate → NADPH + CO2 + Pyruvate  (cytosol)
   Genes: CDC38584.1

6. Acetyl-CoA:formate C-acetyltransferase (rxn00157_c0), EC 2.3.1.54
   Acetyl-CoA + Formate → CoA + Pyruvate  (cytosol)
   Genes: CDC36962.1

Genes: CDC35843.1, CDC35842.1, CDC39143.1, CDC35990.1, CDC37788.1, CDC38584.1, CDC36962.1